Path2Models BMID000000141981: Glycine, serine and threonine metabolism
Organism: Bifidobacterium adolescentis (strain ATCC 15703 / DSM 20083 / NCTC 11814 / E194a)
28 reactions and 45 genes.
The model assigns no subsystems; reactions are grouped by the KEGG pathway of their KEGG reaction, so a group may be only a fragment of its pathway. Arrows are two-way because the pipeline did not curate directions.

1. L-serine hydro-lyase (adding homocysteine; L-cystathionine-forming) (MNXR1363_i), EC 4.2.1.22
   H2O + L-cystathionine dizwitterion <-> homocysteine zwitterion + L-serine  (intracellular)
   Genes: BAD_RS02600 or MetaCyc_GHPT_514_MONOMER

2. Trimethylaminoacetate:L-homosysteine S-methyltransferase (MNXR949_i), EC 2.1.1.5
   homocysteine zwitterion + betaine <-> N,N-dimethylglycine zwitterion + L-methionine zwitterion  (intracellular)
   Genes: metE or BAD_RS09285

3. O-phospho-L-serine phosphohydrolase (MNXR4486_i), EC 3.1.3.2, 3.1.3.26, 3.1.3.3, 3.1.3.8
   H2O + O-phospho-L-serine <-> L-serine + phosphate  (intracellular)
   Genes: serB or MetaCyc_GHPT_575_MONOMER

4. 5,10-Methylenetetrahydrofolate:glycine hydroxymethyltransferase (MNXR2619_i), EC 2.1.2.1
   (6R)-5,10-methylenetetrahydrofolate + H2O + glycine <-> L-serine + (6S)-5,6,7,8-tetrahydrofolate  (intracellular)
   Genes: glyA or MetaCyc_GHPT_949_MONOMER

5. L-serine ammonia-lyase (MNXR4812_i), EC 4.2.1.13, 4.3.1.15, 4.3.1.17, 4.3.1.19
   NH4(+) + pyruvate <-> L-serine  (intracellular)
   Genes: BAD_RS03460 or ilvA or MetaCyc_GHPT_683_MONOMER

6. L-serine hydro-lyase [adding 1-C-(indol-3-yl)glycerol 3-phosphate; L-tryptophan and glyceraldehyde-3-phosphate-forming] (MNXR5139_i), EC 4.2.1.20
   H2O + D-glyceraldehyde 3-phosphate + L-tryptophan zwitterion <-> L-serine + (1S,2R)-1-C-(indol-3-yl)glycerol 3-phosphate(2-)  (intracellular)
   Genes: BAD_RS04210 or trpA or MetaCyc_GHPT_828_MONOMER or MetaCyc_GHPT_829_MONOMER

7. L-serine hydro-lyase (adding hydrogen sulfide, L-cysteine-forming) (MNXR35532_i), EC 4.2.1.22, 4.4.1.1
   H2O + L-cysteine zwitterion <-> H(+) + L-serine + hydrogen sulfide  (intracellular)
   Genes: BAD_RS02600

8. L-Serine:glyoxylate aminotransferase (MNXR5465_i), EC 2.6.1.45
   L-serine + glyoxylate <-> glycine + 3-hydroxypyruvate  (intracellular)
   Genes: glyA

9. L-Allothreonine acetaldehyde-lyase (MNXR5056_i), EC 4.1.2.48, 4.1.2.49, 4.1.2.5
   glycine + acetaldehyde <-> L-allothreonine zwitterion  (intracellular)
   Genes: BAD_RS02810

10. L-threonine acetaldehyde-lyase (glycine-forming) (MNXR5055_i), EC 4.1.2.48, 4.1.2.5
   glycine + acetaldehyde <-> L-threonine zwitterion  (intracellular)
   Genes: BAD_RS02810 or MetaCyc_GHPT_555_MONOMER

11. L-threonine ammonia-lyase (2-oxobutanoate-forming) (MNXR5058_i), EC 4.3.1.19
   NH4(+) + 2-oxobutanoate <-> L-threonine zwitterion  (intracellular)
   Genes: ilvA or MetaCyc_GHPT_683_MONOMER or MetaCyc_GHPT_1637_MONOMER

12. O-phospho-L-homoserine phosphate-lyase (adding water;L-threonine-forming) (MNXR5064_i), EC 4.2.3.1, 4.2.99.2
   O-phosphonato-L-homoserine(2-) + H2O <-> L-threonine zwitterion + phosphate  (intracellular)
   Genes: thrC or MetaCyc_GHPT_950_MONOMER

13. L-threonine:NAD+ oxidoreductase (MNXR5057_i), EC 1.1.1.103
   2 H(+) + NADH(2-) + L-2-amino-3-oxobutanoate <-> L-threonine zwitterion + NAD(+)  (intracellular)
   Genes: MetaCyc_GHPT_333_MONOMER

14. 3-Phospho-D-glycerate:NAD+ 2-oxidoreductase (MNXR4184_i), EC 1.1.1.95
   H(+) + NADH(2-) + 3-phospho-hydroxypyruvate <-> 3-phospho-D-glycerate + NAD(+)  (intracellular)
   Genes: serA or MetaCyc_GHPT_1159_MONOMER

15. 2-Phospho-D-glycerate 2,3-phosphomutase (MNXR4195_i), EC 5.4.2.1, 5.4.2.4
   3-phospho-D-glycerate <-> 2-phospho-D-glycerate  (intracellular)
   Genes: BAD_RS02010 or BAD_RS03720 or BAD_RS04640 or BAD_RS04655 or BAD_RS08225 or MetaCyc_GHPT_397_MONOMER or MetaCyc_GHPT_912_MONOMER

16. ATP:(R)-glycerate 2-phosphotransferase (MNXR2757_i), EC 2.7.1.165, 2.7.1.31
   H(+) + 2-phospho-D-glycerate + ADP <-> D-glycerate + ATP  (intracellular)
   Genes: MetaCyc_GHPT_1244_MONOMER

17. ATP:(R)-glycerate 3-phosphotransferase (MNXR2756_i), EC 2.7.1.31
   H(+) + 3-phospho-D-glycerate + ADP <-> D-glycerate + ATP  (intracellular)
   Genes: BAD_RS06320 or MetaCyc_GHPT_1244_MONOMER

18. D-Glycerate:NADP+ 2-oxidoreductase (MNXR3016_i), EC 1.1.1.79, 1.1.1.81, 1.1.1.92
   H(+) + 3-hydroxypyruvate + NADPH <-> D-glycerate + NADP(+)  (intracellular)

19. L-Aspartate-4-semialdehyde:NADP+ oxidoreductase (phosphorylating) (MNXR832_i), EC 1.2.1.11
   H(+) + 4-phosphonato-L-aspartic acid(2-) + NADPH <-> L-aspartate 4-semialdehyde + NADP(+) + phosphate  (intracellular)
   Genes: asd or MetaCyc_GHPT_147_MONOMER

20. L-Homoserine:NAD+ oxidoreductase (MNXR3044_i), EC 1.1.1.3
   H(+) + NADH(2-) + L-aspartate 4-semialdehyde <-> L-homoserine zwitterion + NAD(+)  (intracellular)
   Genes: BAD_RS07470

21. ATP:L-homoserine O-phosphotransferase (MNXR3047_i), EC 2.7.1.39
   H(+) + O-phosphonato-L-homoserine(2-) + ADP <-> ATP + L-homoserine zwitterion  (intracellular)
   Genes: thrB or MetaCyc_GHPT_1471_MONOMER

22. L-homoserine:NADP+ oxidoreductase (MNXR3045_i), EC 1.1.1.3
   H(+) + L-aspartate 4-semialdehyde + NADPH <-> L-homoserine zwitterion + NADP(+)  (intracellular)
   Genes: BAD_RS07470 or MetaCyc_GHPT_1472_MONOMER

23. dihydrolipoylprotein:NAD+ oxidoreductase (MNXR2572_i), EC 1.8.1.4
   H(+) + NADH(2-) + lipoylprotein <-> dihydrolipoylprotein + NAD(+)  (intracellular)
   Genes: BAD_RS05050

24. S-aminomethyldihydrolipoylprotein:(6S)-tetrahydrofolate aminomethyltransferase (ammonia-forming) (MNXR55550_i), EC 2.1.2.10
   NH4(+) + dihydrolipoylprotein + (6R)-5,10-methylenetetrahydrofolate <-> (6S)-5,6,7,8-tetrahydrofolate + S(8)-aminomethyldihydrolipoylprotein  (intracellular)
   Genes: glyA

25. ATP:L-aspartate 4-phosphotransferase (MNXR861_i), EC 2.7.2.4
   ATP + L-aspartate(1-) <-> 4-phosphonato-L-aspartic acid(2-) + ADP  (intracellular)
   Genes: BAD_RS00740 or BAD_RS00745 or MetaCyc_GHPT_145_MONOMER or MetaCyc_GHPT_146_MONOMER

26. 3-Phosphoserine:2-oxoglutarate aminotransferase (MNXR32268_i), EC 2.6.1.52
   2-oxoglutarate + O-phospho-L-serine <-> 3-phospho-hydroxypyruvate + L-glutamate  (intracellular)
   Genes: serC or MetaCyc_GHPT_402_MONOMER

27. L-cystathionine cysteine-lyase (deaminating; 2-oxobutanoate-forming) (MNXR1358_i), EC 4.4.1.1
   H2O + L-cystathionine dizwitterion <-> NH4(+) + 2-oxobutanoate + L-cysteine zwitterion  (intracellular)
   Genes: MetaCyc_GHPT_514_MONOMER

28. aminoacetone:oxygen oxidoreductase(deaminating) (MNXR314_i), EC 1.4.3.21, 1.4.3.4
   NH4(+) + hydrogen peroxide + methylglyoxal <-> ammonioacetone + H2O + dioxygen  (intracellular)